Path2Models BMID000000141167: Peptidoglycan biosynthesis
Organism: Thermobifida fusca (strain YX)
16 reactions and 23 genes.
The model assigns no subsystems; reactions are grouped by the KEGG pathway of their KEGG reaction, so a group may be only a fragment of its pathway. Arrows are two-way because the pipeline did not curate directions.

1. UDP-N-acetylmuramoyl-L-alanyl-D-glutamyl-meso-2,6-diaminoheptanedioate:D-alanyl-D-alanine ligase(ADP-forming), EC 6.3.2.10, 6.3.2.15
   H(+) + UDP-N-acetylmuramoyl-L-alanyl-D-glutamyl-6-carboxy-L-lysyl-D-alanyl-D-alanine + ADP + phosphate ⇌ UDP-N-acetylmuramoyl-L-alanyl-D-gamma-glutamyl-meso-2,6-diaminoheptanedioate(4-) + ATP + D-alanyl-D-alanine  (intracellular)
   Genes: TFU_RS05525 [Tfu_1106] or MetaCyc_GI42_1124_MONOMER

2. D-alanine:D-alanine ligase (ADP-forming), EC 6.3.2.4
   H(+) + D-alanyl-D-alanine + ADP + phosphate ⇌ 2 D-alanine zwitterion + ATP  (intracellular)
   Genes: TFU_RS03175 [Tfu_0633] or TFU_RS08085 [Tfu_1640] or MetaCyc_GI42_649_MONOMER or MetaCyc_GI42_1644_MONOMER

3. UDP-N-acetylmuramoyl-L-alanyl-D-glutamyl-L-lysine:alanyl-D-alanine ligase (ADP-forming), EC 6.3.2.10
   H(+) + ADP + UDP-N-acetyl-alpha-D-muramoyl-L-alanyl-gamma-D-glutamyl-L-lysyl-D-alanyl-D-alanine + phosphate ⇌ ATP + D-alanyl-D-alanine + UDP-N-acetylmuramoyl-L-alanyl-D-gamma-glutamyl-L-lysine(3-)  (intracellular)
   Genes: TFU_RS05525 [Tfu_1106]

4. UDP-N-acetylmuramoyl-L-alanyl-D-glutamate:L-lysine gamma-ligase (ADP-forming), EC 6.3.2.7
   H(+) + ADP + UDP-N-acetylmuramoyl-L-alanyl-D-gamma-glutamyl-L-lysine(3-) + phosphate ⇌ ATP + L-lysinium(1+) + UDP-N-acetylmuramoyl-L-alanyl-D-glutamate(4-)  (intracellular)
   Genes: MetaCyc_GI42_1123_MONOMER

5. UDP-N-acetylmuramoyl-L-alanyl-D-glutamate:(L)-meso-2,6-diaminoheptanedioate gamma-ligase (ADP-forming), EC 6.3.2.13
   H(+) + UDP-N-acetylmuramoyl-L-alanyl-D-gamma-glutamyl-meso-2,6-diaminoheptanedioate(4-) + ADP + phosphate ⇌ ATP + meso-2,6-diaminopimelic acid dizwitterion + UDP-N-acetylmuramoyl-L-alanyl-D-glutamate(4-)  (intracellular)
   Genes: TFU_RS05520 [Tfu_1105] or MetaCyc_GI42_1123_MONOMER

6. UDP-N-acetylmuramoyl-L-alanine:D-glutamate ligase(ADP-forming), EC 6.3.2.9
   H(+) + ADP + phosphate + UDP-N-acetylmuramoyl-L-alanyl-D-glutamate(4-) ⇌ UDP-N-acetylmuramoyl-L-alaninate(3-) + ATP + D-glutamate  (intracellular)
   Genes: murD [Tfu_1108] or MetaCyc_GI42_1126_MONOMER

7. UDP-N-acetylmuramate:L-alanine ligase (ADP-forming), EC 6.3.2.8
   H(+) + UDP-N-acetylmuramoyl-L-alaninate(3-) + ADP + phosphate ⇌ ATP + L-alanine zwitterion + UDP-N-acetyl-alpha-D-muramate  (intracellular)
   Genes: murC [Tfu_1111] or MetaCyc_GI42_1129_MONOMER

8. UDP-N-acetylmuramate:NADP+ oxidoreductase, EC 1.1.1.158
   H(+) + NADH(2-) + UDP-N-acetyl-3-O-(1-carboxylatovinyl)-alpha-D-glucosamine ⇌ UDP-N-acetyl-alpha-D-muramate + NAD(+)  (intracellular)
   Genes: TFU_RS13255 [Tfu_2664]

9. UDP-N-acetylmuramate:NADP+ oxidoreductase, EC 1.1.1.158
   H(+) + UDP-N-acetyl-3-O-(1-carboxylatovinyl)-alpha-D-glucosamine + NADPH ⇌ NADP(+) + UDP-N-acetyl-alpha-D-muramate  (intracellular)
   Genes: TFU_RS13255 [Tfu_2664] or MetaCyc_GI42_2697_MONOMER

10. undecaprenyl-diphosphate phosphohydrolase, EC 3.6.1.27
   H2O + Undecaprenyl diphosphate ⇌ H(+) + ditrans,octacis-undecaprenyl phosphate + phosphate  (intracellular)
   Genes: TFU_RS09050 [Tfu_1838] or MetaCyc_GI42_1842_MONOMER

11. UDPMurAc(oyl-L-Ala-D-gamma-Glu-L-Lys-D-Ala-D-Ala):undecaprenyl-phosphate phospho-N-acetylmuramoyl-pentapeptide-transferase, EC 2.7.8.13
   undecaprenyldiphosphonato-N-acetylmuramoyl-L-alanyl-D-gamma-glutamyl-L-lysyl-D-alanyl-D-alanine + UMP(2-) ⇌ UDP-N-acetyl-alpha-D-muramoyl-L-alanyl-gamma-D-glutamyl-L-lysyl-D-alanyl-D-alanine + ditrans,octacis-undecaprenyl phosphate  (intracellular)
   Genes: mraY [Tfu_1107]

12. UDP-N-acetylmuramoyl-L-alanyl-gamma-D-glutamyl-meso-2,6-diaminopimeloyl-D-alanyl-D-alanine:undecaprenyl-phosphate phospho-N-acetylmuramoyl-pentapeptide-transferase, EC 2.7.8.13
   UDP-N-acetylmuramoyl-L-alanyl-D-glutamyl-6-carboxy-L-lysyl-D-alanyl-D-alanine + ditrans,octacis-undecaprenyl phosphate ⇌ N-acetylmuramoyl-L-alanyl-D-glutamyl-meso-2,6-diaminopimelyl-D-alanyl-D-alanine-diphosphoundecaprenol + UMP(2-)  (intracellular)
   Genes: mraY [Tfu_1107] or MetaCyc_GI42_1125_MONOMER

13. UDP-N-acetyl-D-glucosamine:undecaprenyl-diphospho-N-acetylmuramoyl-L-alanyl-gamma-D-glutamyl-meso-2,6-diaminopimeloyl-D-alanyl-D-alanine 4-beta-N-acetylglucosaminlytransferase, EC 2.4.1.227
   H(+) + N-acetylmuramoyl-L-alanyl-D-glutamyl-meso-2,6-diaminopimelyl-D-alanyl-D-alanine-diphosphoundecaprenyl-N-acetylglucosamine + UDP ⇌ N-acetylmuramoyl-L-alanyl-D-glutamyl-meso-2,6-diaminopimelyl-D-alanyl-D-alanine-diphosphoundecaprenol + UDP-N-acetyl-alpha-D-glucosamine(2-)  (intracellular)
   Genes: murG [Tfu_1110] or MetaCyc_GI42_1128_MONOMER

14. Phosphoenolpyruvate:UDP-N-acetyl-D-glucosamine 1-carboxyvinyl-transferase, EC 2.5.1.7
   UDP-N-acetyl-alpha-D-glucosamine(2-) + phosphoenolpyruvate ⇌ UDP-N-acetyl-3-O-(1-carboxylatovinyl)-alpha-D-glucosamine + phosphate  (intracellular)
   Genes: murA [Tfu_3016] or MetaCyc_GI42_3054_MONOMER

15. UDP-N-acetyl-D-glucosamine:N-acetyl-alpha-D-muramyl(oyl-L-Ala-gamma-D-Glu-L-Lys-D-Ala-D-Ala)-diphosphoundecaprenol 4-beta-N-acetylglucosaminlytransferase, EC 2.4.1.227
   H(+) + undecaprenyldiphosphonato-N-acetyl-(N-acetylglucosaminyl)muramoyl-L-alanyl-gamma-D-glutamyl-L-lysyl-D-alanyl-D-alanine + UDP ⇌ undecaprenyldiphosphonato-N-acetylmuramoyl-L-alanyl-D-gamma-glutamyl-L-lysyl-D-alanyl-D-alanine + UDP-N-acetyl-alpha-D-glucosamine(2-)  (intracellular)
   Genes: murG [Tfu_1110] or MetaCyc_GI42_1128_MONOMER

16. [poly-N-acetyl-D-glucosaminyl-(1->4)-(N-acetyl-D-muramoylpentapeptide)]-diphosphoundecaprenol:[N-acetyl-D-glucosaminyl-(1->4)-N-acetyl-D-muramoylpentapeptide]-diphosphoundecaprenol polysaccharidetransferase, EC 2.4.1.129
   [GlcNAc-(1->4)-Mur2Ac(oyl-L-Ala-g-D-Glu-A2pm-D-Ala-D-Ala)]n-diphosphoundecaprenol + Undecaprenyl diphosphate ⇌ [GlcNAc-(1->4)-Mur2Ac(oyl-L-Ala-g-D-Glu-A2pm-D-Ala-D-Ala)]n-diphosphoundecaprenol + N-acetylmuramoyl-L-alanyl-D-glutamyl-meso-2,6-diaminopimelyl-D-alanyl-D-alanine-diphosphoundecaprenyl-N-acetylglucosamine  (intracellular)
   Genes: TFU_RS15255 [Tfu_3064]